Pentose phosphate pathway in Methylophaga sp. (strain JAM1)
Subsystem of Path2Models BMID000000142194, a genome-scale metabolic model of Methylophaga sp. (strain JAM1). It holds 20 reactions and 23 genes.
The model assigns no subsystems; reactions are grouped by the KEGG pathway of their KEGG reaction, so a group may be only a fragment of its pathway. Arrows are two-way because the pipeline did not curate directions.

1. D-fructose-1,6-bisphosphate D-glyceraldehyde-3-phosphate-lyase (glycerone-phosphate-forming) (MNXR2184_i), EC 4.1.2.13
   D-fructofuranose 1,6-bisphosphate(4-) ⇌ D-glyceraldehyde 3-phosphate + glycerone phosphate  (intracellular)
   Genes: Q7A_368 or Q7A_566

2. 2-dehydro-3-deoxy-D-gluconate-6-phosphate D-glyceraldehyde-3-phosphate-lyase (MNXR1488_i), EC 4.1.2.-, 4.1.2.14
   pyruvate + D-glyceraldehyde 3-phosphate ⇌ 2-dehydro-3-deoxy-6-phosphonato-D-gluconate(3-)  (intracellular)
   Genes: Q7A_2186

3. 6-Phospho-D-gluconate hydro-lyase(2-dehydro-3-deoxy-6-phospho-D-gluconate-forming) (MNXR1874_i), EC 4.2.1.12
   H2O + 2-dehydro-3-deoxy-6-phosphonato-D-gluconate(3-) ⇌ 6-phosphonatooxy-D-gluconate  (intracellular)
   Genes: Q7A_2187

4. 6-phospho-D-gluconate:NADP+ 2-oxidoreductase (decarboxylating) (MNXR2793_i), EC 1.1.1.-, 1.1.1.44
   CO(2) + D-ribulose 5-phosphate(2-) + NADPH ⇌ 6-phosphonatooxy-D-gluconate + NADP(+)  (intracellular)
   Genes: Q7A_767

5. 6-Phospho-D-glucono-1,5-lactone lactonohydrolase (MNXR4190_i), EC 3.1.1.31
   H2O + 6-O-phosphono-D-glucono-1,5-lactone ⇌ H(+) + 6-phosphonatooxy-D-gluconate  (intracellular)
   Genes: Q7A_2964

6. D-glucose-6-phosphate:NADP+ 1-oxidoreductase (MNXR2456_i), EC 1.1.1.49
   H(+) + 6-O-phosphono-D-glucono-1,5-lactone + NADPH ⇌ NADP(+) + beta-D-glucose 6-phosphate(2-)  (intracellular)
   Genes: Q7A_2931

7. alpha-D-Glucose 6-phosphate ketol-isomerase (MNXR6501_i), EC 5.1.3.15, 5.3.1.9
   alpha-D-glucose 6-phosphate(2-) ⇌ beta-D-glucose 6-phosphate(2-)  (intracellular)
   Genes: Q7A_2556 or Q7A_2067

8. Sedoheptulose-7-phosphate:D-glyceraldehyde-3-phosphate glycolaldehyde transferase (MNXR56324_i), EC 2.2.1.1
   sedoheptulose 7-phosphate(2-) + D-glyceraldehyde 3-phosphate ⇌ D-xylulose 5-phosphate(2-) + D-ribose 5-phosphate  (intracellular)
   Genes: Q7A_562

9. ATP:D-ribose-5-phosphate diphosphotransferase (MNXR55861_i), EC 2.7.6.1
   H(+) + AMP + 5-phosphoribosyl diphosphate ⇌ ATP + D-ribose 5-phosphate  (intracellular)
   Genes: Q7A_505

10. D-ribose-5-phosphate aldose-ketose-isomerase (MNXR55894_i), EC 5.3.1.20, 5.3.1.6
   D-ribulose 5-phosphate(2-) ⇌ D-ribose 5-phosphate  (intracellular)
   Genes: Q7A_2652 or Q7A_2967

11. D-Ribose 1,5-phosphomutase (MNXR55844_i), EC 5.4.2.2, 5.4.2.7
   alpha-D-ribose 1-phosphate(2-) ⇌ D-ribose 5-phosphate  (intracellular)
   Genes: Q7A_2032 or Q7A_2418

12. D-Ribulose-5-phosphate 3-epimerase (MNXR4653_i), EC 5.1.3.1
   D-xylulose 5-phosphate(2-) ⇌ D-ribulose 5-phosphate(2-)  (intracellular)
   Genes: Q7A_1677

13. D-arabino-hex-3-ulose-6-phosphate formaldehyde-lyase (D-ribulose-5-phosphate-forming) (MNXR5933_i), EC 4.1.2.-, 4.1.2.43
   D-ribulose 5-phosphate(2-) + formaldehyde ⇌ D-arabino-hex-3-ulose 6-phosphate(2-)  (intracellular)
   Genes: Q7A_2498 or Q7A_2501

14. D-arabino-hex-3-ulose-6-phosphate isomerase (MNXR36673_i), EC 5.3.1.27
   beta-D-fructofuranose 6-phosphate(2-) ⇌ D-arabino-hex-3-ulose 6-phosphate(2-)  (intracellular)
   Genes: Q7A_2502

15. D-Fructose 6-phosphate:D-glyceraldehyde-3-phosphate glycolaldehyde transferase (MNXR35646_i), EC 2.2.1.1
   D-xylulose 5-phosphate(2-) + D-erythrose 4-phosphate(2-) ⇌ D-glyceraldehyde 3-phosphate + beta-D-fructofuranose 6-phosphate(2-)  (intracellular)
   Genes: Q7A_562

16. sedoheptulose-7-phosphate:D-glyceraldehyde-3-phosphate glyceronetransferase (MNXR35645_i), EC 2.2.1.2
   D-erythrose 4-phosphate(2-) + beta-D-fructofuranose 6-phosphate(2-) ⇌ sedoheptulose 7-phosphate(2-) + D-glyceraldehyde 3-phosphate  (intracellular)
   Genes: Q7A_2500

17. ATP:D-fructose-6-phosphate 1-phosphotransferase (MNXR39694_i), EC 2.7.1.11
   H(+) + D-fructofuranose 1,6-bisphosphate(4-) + ADP ⇌ ATP + beta-D-fructofuranose 6-phosphate(2-)  (intracellular)
   Genes: Q7A_2056 or Q7A_283 or Q7A_367

18. D-Fructose-1,6-bisphosphate 1-phosphohydrolase (MNXR39683_i), EC 3.1.3.11
   H2O + D-fructofuranose 1,6-bisphosphate(4-) ⇌ beta-D-fructofuranose 6-phosphate(2-) + phosphate  (intracellular)
   Genes: Q7A_283 or Q7A_367 or Q7A_2056

19. alpha-D-Glucose 6-phosphate ketol-isomerase (MNXR35757_i), EC 5.3.1.9
   beta-D-fructofuranose 6-phosphate(2-) ⇌ alpha-D-glucose 6-phosphate(2-)  (intracellular)
   Genes: Q7A_2556

20. ADP:D-fructose-6-phosphate 1-phosphotransferase (MNXR39702_i), EC 2.7.1.146
   H(+) + AMP + D-fructofuranose 1,6-bisphosphate(4-) ⇌ ADP + beta-D-fructofuranose 6-phosphate(2-)  (intracellular)
   Genes: Q7A_2056 or Q7A_283 or Q7A_367